A KEGG organism pathway
Organism: Ochotona curzoniae (black-lipped pika) (Eukaryotes > Animals > Mammals > Lagomorpha) (part 8 of 12)
Derived from the reference map by orthology, which does not show that the pathway is active here.

[Further reactions]
* P1,P4-Bis(5'-adenosyl)tetraphosphate <=> ATP. P1,P4-Bis(5'-adenosyl)tetraphosphate + H2O <=> ATP + AMP (R00184, EC 3.6.1.17). Catalysed by bis(5'-nucleosidyl)-tetraphosphatase: NUDT2 (121144772).
* ATP <=> AMP. ATP + H2O <=> AMP + Diphosphate (R00087, EC 3.6.1.9). Catalysed by ectonucleotide pyrophosphatase/phosphodiesterase family member 1/3: ENPP1, ENPP3.
* ATP <=> 3',5'-Cyclic AMP. ATP <=> 3',5'-Cyclic AMP + Diphosphate (R00089, EC 4.6.1.1). Catalysed by adenylate cyclase 1: ADCY1; adenylate cyclase 2: ADCY2; adenylate cyclase 3: ADCY3; adenylate cyclase 4: ADCY4; adenylate cyclase 5: ADCY5; adenylate cyclase 6: ADCY6; adenylate cyclase 7: ADCY7; adenylate cyclase 8: ADCY8; adenylate cyclase 9: ADCY9, 121167840.
* 3',5'-Cyclic AMP <=> AMP. 3',5'-Cyclic AMP + H2O <=> AMP (R00191, EC 3.1.4.17, 3.1.4.53). Catalysed by cAMP-specific phosphodiesterase 4: PDE4D (121154553), PDE4B (121155221), PDE4A (121160468); cGMP-inhibited 3',5'-cyclic phosphodiesterase B: PDE3B; dual 3',5'-cyclic-AMP and -GMP phosphodiesterase 11: PDE11A; calcium/calmodulin-dependent 3',5'-cyclic nucleotide phosphodiesterase: PDE1C, PDE1A, PDE1B; cGMP-dependent 3',5'-cyclic phosphodiesterase: PDE2A; high affinity cAMP-specific 3',5'-cyclic phosphodiesterase 7: PDE7B (121146078), PDE7A (121165874); high affinity cAMP-specific and IBMX-insensitive 3',5'-cyclic phosphodiesterase 8: PDE8A (121149454), PDE8B (121160280); cAMP and cAMP-inhibited cGMP 3',5'-cyclic phosphodiesterase 10: PDE10A; cGMP-inhibited 3',5'-cyclic phosphodiesterase A: PDE3A.
* dATP <=> dADP. dATP + Pyruvate <=> dADP + Phosphoenolpyruvate (R01138, EC 2.7.1.40). Catalysed by pyruvate kinase: PKM; pyruvate kinase isozymes R/L: PKLR.
* dADP <=> dAMP. ATP + dAMP <=> ADP + dADP (R01547, EC 2.7.4.3). Catalysed by adenylate kinase: AK1, AK8, AK2, AK7, AK4, AK5, 121163001; adenylate kinase: AK6.
* dAMP <=> Deoxyadenosine. dAMP + H2O <=> Deoxyadenosine + Orthophosphate (R02088, EC 3.1.3.5, 3.1.3.89). Catalysed by 5'-nucleotidase: NT5C1A, NT5M, 121154673, NT5C, NT5C2, NT5C1B, NT5DC4; 5'-deoxynucleotidase: HDDC2; 5'-nucleotidase: NT5E.
* Deoxyadenosine <=> Deoxyinosine. Deoxyadenosine + H2O <=> Deoxyinosine + Ammonia (R02556, EC 3.5.4.4). Catalysed by adenosine deaminase: ADA.
* dAMP <=> Deoxyadenosine. ATP + Deoxyadenosine <=> ADP + dAMP (R02089, EC 2.7.1.76). Catalysed by deoxycitidine/deoxyadenosine/deoxyguanosine kinase: DCK.
* Sulfite <=> Sulfate. Sulfite + Oxygen + H2O <=> Sulfate + Hydrogen peroxide (R00533, EC 1.8.3.1). Catalysed by sulfite oxidase: SUOX (121158931).
* Hydrogen sulfide <=> S-Sulfanylglutathione. Hydrogen sulfide + Glutathione + Quinone <=> S-Sulfanylglutathione + Hydroquinone (R11929, EC 1.8.5.8). Catalysed by eukaryotic sulfide quinone oxidoreductase: SQOR (121149287).
* S-Sulfanylglutathione <=> Sulfite. S-Sulfanylglutathione + Oxygen + H2O <=> Glutathione + Sulfite (R08678, EC 1.13.11.18). Catalysed by sulfur dioxygenase: ETHE1 (121153595).
* Cob(I)yrinate a,c diamide <=> Adenosyl cobyrinate a,c diamide. Cob(I)yrinate a,c diamide + ATP <=> Adenosyl cobyrinate a,c diamide + Triphosphate (R05220, EC 2.5.1.17). Catalysed by cob(I)alamin adenosyltransferase: MMAB.
* 1-(5'-Phosphoribosyl)-5-amino-4-imidazolecarboxamide <=> 5-Amino-4-imidazolecarboxyamide. 1-(5'-Phosphoribosyl)-5-amino-4-imidazolecarboxamide + Diphosphate <=> 5-Amino-4-imidazolecarboxyamide + 5-Phospho-alpha-D-ribose 1-diphosphate (R04378, EC 2.4.2.7). Catalysed by adenine phosphoribosyltransferase: APRT.
* IMP <=> Hypoxanthine. IMP + Diphosphate <=> Hypoxanthine + 5-Phospho-alpha-D-ribose 1-diphosphate (R01132, EC 2.4.2.8). Catalysed by hypoxanthine phosphoribosyltransferase: HPRT1.
* IMP <=> GMP. IMP + Ammonia + NADP+ <=> GMP + NADPH + H+ (R01134, EC 1.7.1.7). Catalysed by GMP reductase: GMPR (121147830), GMPR2 (121148573).
* Dimethylallyl diphosphate <=> tRNA containing 6-isopentenyladenosine. Dimethylallyl diphosphate + tRNA adenine <=> Diphosphate + tRNA containing 6-isopentenyladenosine (R01122, EC 2.5.1.75). Catalysed by tRNA dimethylallyltransferase: TRIT1 (121152281).
* 3-Methyl-2-oxobutanoic acid <=> [Dihydrolipoyllysine-residue (2-methylpropanoyl)transferase] S-(2-methylpropanoyl)dihydrolipoyllysine. 3-Methyl-2-oxobutanoic acid + Enzyme N6-(lipoyl)lysine <=> [Dihydrolipoyllysine-residue (2-methylpropanoyl)transferase] S-(2-methylpropanoyl)dihydrolipoyllysine + CO2 (R01701, EC 1.2.4.4). Catalysed by 2-oxoisovalerate dehydrogenase E1 component subunit alpha: BCKDHA; 2-oxoisovalerate dehydrogenase E1 component subunit beta: BCKDHB.
* 2-Oxobutanoate <=> 2-(alpha-Hydroxypropyl)thiamine diphosphate. 2-Oxobutanoate + Thiamin diphosphate <=> 2-(alpha-Hydroxypropyl)thiamine diphosphate + CO2 (R10996, EC 1.2.4.4). Catalysed by 2-oxoisovalerate dehydrogenase E1 component subunit alpha: BCKDHA; 2-oxoisovalerate dehydrogenase E1 component subunit beta: BCKDHB.
* 2-(alpha-Hydroxypropyl)thiamine diphosphate <=> Enzyme N6-(S-propyldihydrolipoyl)lysine. 2-(alpha-Hydroxypropyl)thiamine diphosphate + Enzyme N6-(lipoyl)lysine <=> Enzyme N6-(S-propyldihydrolipoyl)lysine + Thiamin diphosphate (R10997, EC 1.2.4.4). Catalysed by 2-oxoisovalerate dehydrogenase E1 component subunit alpha: BCKDHA; 2-oxoisovalerate dehydrogenase E1 component subunit beta: BCKDHB.
* (S)-3-Methyl-2-oxopentanoic acid <=> [Dihydrolipoyllysine-residue (2-methylpropanoyl)transferase] S-(2-methylbutanoyl)dihydrolipoyllysine. (S)-3-Methyl-2-oxopentanoic acid + Enzyme N6-(lipoyl)lysine <=> [Dihydrolipoyllysine-residue (2-methylpropanoyl)transferase] S-(2-methylbutanoyl)dihydrolipoyllysine + CO2 (R04225, EC 1.2.4.4). Catalysed by 2-oxoisovalerate dehydrogenase E1 component subunit alpha: BCKDHA; 2-oxoisovalerate dehydrogenase E1 component subunit beta: BCKDHB.
* (S)-2-Methylbutanoyl-CoA <=> [Dihydrolipoyllysine-residue (2-methylpropanoyl)transferase] S-(2-methylbutanoyl)dihydrolipoyllysine. (S)-2-Methylbutanoyl-CoA + Enzyme N6-(dihydrolipoyl)lysine <=> CoA + [Dihydrolipoyllysine-residue (2-methylpropanoyl)transferase] S-(2-methylbutanoyl)dihydrolipoyllysine (R03174, EC 2.3.1.168). Catalysed by 2-oxoisovalerate dehydrogenase E2 component (dihydrolipoyl transacylase): DBT.
* D-Fructose <=> D-Fructose 6-phosphate. ATP + D-Fructose <=> ADP + D-Fructose 6-phosphate (R00760, EC 2.7.1.1). Catalysed by hexokinase: HK3, HK1, HKDC1, HK2.
* D-Fructose <=> D-Fructose 1-phosphate. ATP + D-Fructose <=> ADP + D-Fructose 1-phosphate (R00866, EC 2.7.1.3). Catalysed by ketohexokinase: KHK (121164746).
* D-Fructose 1-phosphate <=> Glycerone phosphate. D-Fructose 1-phosphate <=> Glycerone phosphate + D-Glyceraldehyde (R02568, EC 4.1.2.13). Catalysed by fructose-bisphosphate aldolase, class I: ALDOA, 121166714, 121169210, ALDOC, 121170501, ALDOB.
* alpha-D-Glucose <=> beta-D-Glucose (R01602, EC 5.1.3.3). Catalysed by aldose 1-epimerase: GALM.
* beta-D-Glucose <=> beta-D-Glucose 6-phosphate. ATP + beta-D-Glucose <=> ADP + beta-D-Glucose 6-phosphate (R01600, EC 2.7.1.1, 2.7.1.2). Catalysed by hexokinase: HK3, HK1, HKDC1, HK2; glucokinase: GCK.
* beta-D-Glucose <=> beta-D-Glucose 6-phosphate. beta-D-Glucose + ADP <=> beta-D-Glucose 6-phosphate + AMP (R09086, EC 2.7.1.147). Catalysed by ADP-dependent glucokinase: ADPGK.
* alpha-D-Glucose <=> Dextrin. Dextrin + H2O <=> D-Glucose + Dextrin (R01791, EC 3.2.1.10, 3.2.1.3). Catalysed by sucrase-isomaltase: SI (121152718); maltase-glucoamylase: 121170694.
* (Man)1 (Ser/Thr)1 <=> (GlcNAc)1 (Man)1 (Ser/Thr)1. UDP-N-acetyl-D-glucosamine + G13027 <=> UDP + G13026 (R07619, EC 2.4.1.-). Catalysed by beta-1,2-N-acetylglucosaminyltransferase: POMGNT1 (121154761).
* (GlcNAc)1 (Man)1 (Ser/Thr)1 <=> (GlcNAc)2 (Man)1 (Ser/Thr)1. UDP-N-acetyl-D-glucosamine + G13026 <=> UDP + G13028 (R07621, EC 2.4.1.-). Catalysed by mannosyl alpha-1,6-glycoprotein beta-1,6-N-acetyl-glucosaminyltransferase, isozyme B: MGAT5B.
* CTP <=> CMP. CTP + H2O <=> CMP + Diphosphate (R00515, EC 3.6.1.9). Catalysed by ectonucleotide pyrophosphatase/phosphodiesterase family member 1/3: ENPP1, ENPP3.
* CMP <=> Cytidine. CMP + H2O <=> Cytidine + Orthophosphate (R00511, EC 3.1.3.5). Catalysed by 5'-nucleotidase: NT5C1A, NT5M, 121154673, NT5C, NT5C2, NT5C1B, NT5DC4; 5'-nucleotidase: NT5E.
* Cytidine <=> Uridine. Cytidine + H2O <=> Uridine + Ammonia (R01878, EC 3.5.4.5). Catalysed by cytidine deaminase: CDA (121161393), 121167573.
* Malonate <=> Malonyl-CoA. ATP + Malonate + CoA <=> AMP + Diphosphate + Malonyl-CoA (R12300, EC 6.2.1.76, 6.2.1.-). Catalysed by malonyl-CoA/methylmalonyl-CoA synthetase: ACSF3.
* CMP <=> Cytidine. ATP + Cytidine <=> ADP + CMP (R00513, EC 2.7.1.48). Catalysed by uridine kinase: UCK1 (121145066), UCKL1 (121161719), UCK2 (121171479).
* CMP <=> Cytidine. UTP + Cytidine <=> UDP + CMP (R00516). Catalysed by uridine kinase: UCK1, UCKL1, UCK2.
* CMP <=> Cytidine. GTP + Cytidine <=> GDP + CMP (R00517, EC 2.7.1.48). Catalysed by uridine kinase: UCK1, UCKL1, UCK2.
* CMP <=> Cytidine. dATP + Cytidine <=> dADP + CMP (R01548). Catalysed by uridine kinase: UCK1, UCKL1, UCK2.
* CMP <=> Cytidine. dGTP + Cytidine <=> dGDP + CMP (R02091). Catalysed by uridine kinase: UCK1, UCKL1, UCK2.
* CMP <=> Cytidine. dCTP + Cytidine <=> dCDP + CMP (R02371). Catalysed by uridine kinase: UCK1, UCKL1, UCK2.
* CMP <=> Cytidine. dUTP + Cytidine <=> dUDP + CMP (R02372). Catalysed by uridine kinase: UCK1, UCKL1, UCK2.
* CTP <=> CDP. CTP + H2O <=> CDP + Orthophosphate (R00569, EC 3.6.1.5). Catalysed by apyrase: ENTPD8, ENTPD1, ENTPD3.
* CDP <=> CMP. ATP + CMP <=> ADP + CDP (R00512, EC 2.7.4.14). Catalysed by UMP-CMP kinase: CMPK1.
* CDP <=> CMP. CDP + H2O <=> CMP + Orthophosphate (R00514, EC 3.6.1.5). Catalysed by apyrase: ENTPD8, ENTPD1, ENTPD3.
* dCTP <=> dCMP. dCTP + H2O <=> dCMP + Diphosphate (R01668, EC 3.6.1.12). Catalysed by dCTP diphosphatase: DCTPP1 (121151859).
* UTP <=> UDP. UTP + H2O <=> UDP + Orthophosphate (R00159, EC 3.6.1.5). Catalysed by apyrase: ENTPD8, ENTPD1, ENTPD3.
* dUDP <=> dUMP. ATP + dUMP <=> ADP + dUDP (R02098, EC 2.7.4.9). Catalysed by dTMP kinase: DTYMK.
* dUMP <=> dCMP. dCMP + H2O <=> dUMP + Ammonia (R01663, EC 3.5.4.12). Catalysed by dCMP deaminase: DCTD (121146625).
* L-Lysine + Biotin <=> Biocytin. Biocytin + H2O <=> Biotin + L-Lysine (R01077, EC 3.5.1.12). Catalysed by biotinidase: BTD (121144768).
* D-Proline <=> 1-Pyrroline-2-carboxylate. D-Proline + Oxygen <=> 1-Pyrroline-2-carboxylate + Hydrogen peroxide (R02894, EC 1.4.3.3). Catalysed by D-amino-acid oxidase: DAO.
* Cadaverine <=> 5-Aminopentanal. Cadaverine + H2O + Oxygen <=> 5-Aminopentanal + Ammonia + Hydrogen peroxide (R06740, EC 1.4.3.21). Catalysed by primary-amine oxidase: 121166552, 121170065.
* (S)-2,3,4,5-Tetrahydropyridine-2-carboxylate <=> L-Pipecolate. L-Pipecolate + Oxygen <=> (S)-2,3,4,5-Tetrahydropyridine-2-carboxylate + Hydrogen peroxide (R02204, EC 1.5.3.7). Catalysed by sarcosine oxidase / L-pipecolate oxidase: PIPOX.
* L-Serine <=> D-Serine (R00589, EC 5.1.1.18). Catalysed by serine racemase: SRR (121169895).
* L-Serine <=> Dehydroalanine. L-Serine <=> Dehydroalanine + H2O (R00590, EC 4.3.1.17). Catalysed by L-serine/L-threonine ammonia-lyase: SDSL, SDS.
* L-Serine <=> L-Cysteine. L-Serine + Hydrogen sulfide <=> L-Cysteine + H2O (R00891, EC 4.2.1.22). Catalysed by cystathionine beta-synthase: CBS.
* L-Serine <=> 5,10-Methylenetetrahydromethanopterin. L-Serine + 5,6,7,8-Tetrahydromethanopterin <=> 5,10-Methylenetetrahydromethanopterin + Glycine + H2O (R09099, EC 2.1.2.1). Catalysed by glycine hydroxymethyltransferase: SHMT1, SHMT2.
* Chitin <=> N-Acetyl-D-glucosamine. Chitin + H2O <=> N-Acetyl-D-glucosamine + Chitin (R01206, EC 3.2.1.14). Catalysed by chitinase: CHIT1 (121159961), 121166668.
* N-Acetyl-D-glucosamine <=> N-Acetyl-D-mannosamine (R01207, EC 5.1.3.8). Catalysed by N-acylglucosamine 2-epimerase: RENBP (121152505).
* Chitin <=> Chitobiose. Chitin + H2O <=> Chitobiose + Chitin (R02334, EC 3.2.1.14). Catalysed by chitinase: CHIT1, 121166668.
* Chitobiose <=> N-Acetyl-D-glucosamine. Chitobiose + H2O <=> 2 N-Acetyl-D-glucosamine (R00022, EC 3.2.1.52). Catalysed by hexosaminidase: HEXA, HEXB.
* Uroporphyrinogen I <=> Coproporphyrinogen I. Uroporphyrinogen I <=> Coproporphyrinogen I + 4 CO2 (R04972, EC 4.1.1.37). Catalysed by uroporphyrinogen decarboxylase: UROD.
* Heme <=> Biliverdin. Heme + 3 [Reduced NADPH---hemoprotein reductase] + 3 Oxygen <=> Biliverdin + CO + Fe2+ + 3 [Oxidized NADPH---hemoprotein reductase] + 3 H2O (R00311, EC 1.14.14.18). Catalysed by heme oxygenase 1: HMOX1 (121159831).
* Heme <=> Heme O. Heme + H2O + trans,trans-Farnesyl diphosphate <=> Heme O + Diphosphate (R07411, EC 2.5.1.141). Catalysed by heme o synthase: 121169732.
* Heme O <=> Heme A. Heme O + H2O + 2 Acceptor <=> Heme A + 2 Reduced acceptor (R07412, EC 1.17.99.9). Catalysed by heme a synthase: COX15 (121164253).
* L-Proline <=> Hydroxyproline. L-Proline + 2-Oxoglutarate + Oxygen <=> Hydroxyproline + Succinate + CO2 (R01252, EC 1.14.11.2). Catalysed by prolyl 4-hydroxylase: P4HA3 (121145456), P4HA2 (121150489), P4HA1 (121153402), 121167519.
* Hydroxyproline <=> L-1-Pyrroline-3-hydroxy-5-carboxylate. Hydroxyproline + NAD+ <=> L-1-Pyrroline-3-hydroxy-5-carboxylate + NADH + H+ (R03291, EC 1.5.1.2). Catalysed by pyrroline-5-carboxylate reductase: PYCR2, PYCR3.
* Hydroxyproline <=> L-1-Pyrroline-3-hydroxy-5-carboxylate. Hydroxyproline + NADP+ <=> L-1-Pyrroline-3-hydroxy-5-carboxylate + NADPH + H+ (R03293, EC 1.5.1.2). Catalysed by pyrroline-5-carboxylate reductase: PYCR2, PYCR3.
* Hydroxyproline <=> L-1-Pyrroline-3-hydroxy-5-carboxylate. Hydroxyproline + Quinone <=> L-1-Pyrroline-3-hydroxy-5-carboxylate + Hydroquinone (R03295, EC 1.5.5.3). Catalysed by hydroxyproline dehydrogenase: PRODH2 (121153802).
* alpha-D-Ribose 1-phosphate <=> D-Ribose 5-phosphate (R01057, EC 5.4.2.2, 5.4.2.7). Catalysed by phosphoglucomutase: PGM1; phosphoglucomutase / phosphopentomutase: PGM2.
* UMP <=> UTP. UTP + H2O <=> UMP + Diphosphate (R00662, EC 3.6.1.9). Catalysed by ectonucleotide pyrophosphatase/phosphodiesterase family member 1/3: ENPP1, ENPP3.
* UMP <=> Uridine. UMP + H2O <=> Uridine + Orthophosphate (R00963, EC 3.1.3.5). Catalysed by 5'-nucleotidase: NT5C1A, NT5M, 121154673, NT5C, NT5C2, NT5C1B, NT5DC4; 5'-nucleotidase: NT5E.
* UMP <=> Uridine. UTP + Uridine <=> UDP + UMP (R00967). Catalysed by uridine kinase: UCK1, UCKL1, UCK2.
* UMP <=> Uridine. GTP + Uridine <=> GDP + UMP (R00968, EC 2.7.1.48). Catalysed by uridine kinase: UCK1, UCKL1, UCK2.
* UMP <=> Uridine. ITP + Uridine <=> IDP + UMP (R00970). Catalysed by uridine kinase: UCK1, UCKL1, UCK2.
* UMP <=> Uridine. dGTP + Uridine <=> dGDP + UMP (R01880). Catalysed by uridine kinase: UCK1, UCKL1, UCK2.
* UMP <=> Uridine. dTTP + Uridine <=> dTDP + UMP (R02097). Catalysed by uridine kinase: UCK1, UCKL1, UCK2.
* UMP <=> Uridine. dCTP + Uridine <=> dCDP + UMP (R02327). Catalysed by uridine kinase: UCK1, UCKL1, UCK2.
* UMP <=> Uridine. dUTP + Uridine <=> dUDP + UMP (R02332). Catalysed by uridine kinase: UCK1, UCKL1, UCK2.
* Riboflavin <=> FMN. FMN + H2O <=> Riboflavin + Orthophosphate (R00548, EC 3.1.3.2). Catalysed by tartrate-resistant acid phosphatase type 5: ACP5 (121160497); lysosomal acid phosphatase: ACP2 (121156461).
* FAD <=> FMN. FAD + H2O <=> AMP + FMN (R00160, EC 3.6.1.9). Catalysed by ectonucleotide pyrophosphatase/phosphodiesterase family member 1/3: ENPP1, ENPP3.
* Thiamin diphosphate <=> Thiamin monophosphate. Thiamin diphosphate + H2O <=> Thiamin monophosphate + Orthophosphate (R00615, EC 3.6.1.15). Catalysed by nucleoside-triphosphatase: NTPCR.
* Thiamin diphosphate <=> Thiamin triphosphate. Thiamin triphosphate + H2O <=> Thiamin diphosphate + Orthophosphate (R00618, EC 3.6.1.28). Catalysed by thiamine-triphosphatase: THTPA (121148948).
* Thiamin diphosphate <=> Thiamin triphosphate. Thiamin diphosphate + ADP <=> Thiamin triphosphate + AMP (R11319, EC 2.7.4.3). Catalysed by adenylate kinase: AK1, AK8, AK2, AK7, AK4, AK5, 121163001.
* 1-Phosphatidyl-D-myo-inositol <=> Inositol 1-phosphate. 1-Phosphatidyl-D-myo-inositol + H2O <=> Inositol 1-phosphate + 1,2-Diacyl-sn-glycerol (R03332, EC 3.1.4.11). Catalysed by phosphatidylinositol phospholipase C, gamma-1: PLCG1; phosphatidylinositol phospholipase C, delta: PLCD1, PLCD4, PLCD3; phosphatidylinositol phospholipase C, beta: PLCB2, PLCB3, PLCB1, PLCB4; phosphatidylinositol phospholipase C, gamma-2: PLCG2; phosphatidylinositol phospholipase C, epsilon: PLCE1; phosphatidylinositol phospholipase C, zeta: PLCZ1; phosphatidylinositol phospholipase C, eta: PLCH1, PLCH2.
* Inositol 1-phosphate <=> myo-Inositol. Inositol 1-phosphate + H2O <=> myo-Inositol + Orthophosphate (R01185, EC 3.1.3.25). Catalysed by myo-inositol-1(or 4)-monophosphatase: 121154596, IMPA1, IMPA2.
* myo-Inositol + CDP-diacylglycerol <=> 1-Phosphatidyl-D-myo-inositol. CDP-diacylglycerol + myo-Inositol <=> CMP + 1-Phosphatidyl-D-myo-inositol (R01802, EC 2.7.8.11). Catalysed by CDP-diacylglycerol--inositol 3-phosphatidyltransferase: CDIPT (121151554).
* 1-Phosphatidyl-D-myo-inositol <=> 1-Phosphatidyl-1D-myo-inositol 3-phosphate. ATP + 1-Phosphatidyl-D-myo-inositol <=> ADP + 1-Phosphatidyl-1D-myo-inositol 3-phosphate (R03362, EC 2.7.1.137, 2.7.1.154). Catalysed by phosphatidylinositol 3-kinase: PIK3C3 (121159655); phosphatidylinositol-4-phosphate 3-kinase: PIK3C2G (121148213), PIK3C2B (121159972), PIK3C2A (121162198), 121167627.
* 1-Phosphatidyl-D-myo-inositol <=> 1-Phosphatidyl-1D-myo-inositol 3-phosphate. 1-Phosphatidyl-1D-myo-inositol 3-phosphate + H2O <=> 1-Phosphatidyl-D-myo-inositol + Orthophosphate (R03363, EC 3.1.3.64, 3.1.3.67). Catalysed by myotubularin: MTM1 (121169536); phosphatidylinositol-3,4,5-trisphosphate 3-phosphatase and dual-specificity protein phosphatase PTEN: PTEN (121153318).
* 1-Phosphatidyl-D-myo-inositol <=> 1-Phosphatidyl-1D-myo-inositol 4-phosphate. 1-Phosphatidyl-1D-myo-inositol 4-phosphate + H2O <=> 1-Phosphatidyl-D-myo-inositol + Orthophosphate (R11680, EC 3.1.3.-). Catalysed by phosphatidylinositol 4-phosphatase: SACM1L (121165634); phosphatidylinositol 4-phosphatase: INPP5F (121164098).
* 1-Phosphatidyl-1D-myo-inositol 4-phosphate <=> 1-Phosphatidyl-D-myo-inositol 4,5-bisphosphate. 1-Phosphatidyl-D-myo-inositol 4,5-bisphosphate + H2O <=> 1-Phosphatidyl-1D-myo-inositol 4-phosphate + Orthophosphate (R04404, EC 3.1.3.36). Catalysed by inositol polyphosphate 5-phosphatase INPP5B/F: INPP5B (121152263), OCRL (121169236); inositol polyphosphate 5-phosphatase INPP5E: INPP5E (121172559); synaptojanin: SYNJ2 (121146110), SYNJ1 (121156789).
* 1-Phosphatidyl-1D-myo-inositol 4-phosphate <=> 1-Phosphatidyl-1D-myo-inositol 3,4-bisphosphate. ATP + 1-Phosphatidyl-1D-myo-inositol 4-phosphate <=> ADP + 1-Phosphatidyl-1D-myo-inositol 3,4-bisphosphate (R05795, EC 2.7.1.154). Catalysed by phosphatidylinositol-4-phosphate 3-kinase: PIK3C2G, PIK3C2B, PIK3C2A, 121167627.
* 1-Phosphatidyl-1D-myo-inositol 3,4-bisphosphate <=> 1-Phosphatidyl-1D-myo-inositol 3-phosphate. 1-Phosphatidyl-1D-myo-inositol 3,4-bisphosphate + H2O <=> 1-Phosphatidyl-1D-myo-inositol 3-phosphate + Orthophosphate (R07299, EC 3.1.3.66). Catalysed by inositol polyphosphate-4-phosphatase: INPP4B, INPP4A, 121166309.
* (GlcN)1 (Ino(acyl)-P)1 (Man)3 (EtN)1 (P)1 <=> (GlcN)1 (Ino(acyl)-P)1 (Man)4 (EtN)1 (P)1. Dolichyl phosphate D-mannose + G00149 <=> Dolichyl phosphate + G00140 (R07129, EC 2.4.1.-). Catalysed by GPI mannosyltransferase 4: PIGZ (121171088).
* (GlcN)1 (Ino(acyl)-P)1 (Man)4 (EtN)1 (P)1 <=> (GlcN)1 (Ino(acyl)-P)1 (Man)4 (EtN)2 (P)2. Phosphatidylethanolamine + G00140 <=> 1,2-Diacyl-sn-glycerol + G00141 (R05923, EC 2.7.-.-). Catalysed by GPI ethanolamine phosphate transferase 2/3 subunit F: PIGF.
* (GlcN)1 (Ino(acyl)-P)1 (Man)4 (EtN)2 (P)2 <=> (GlcN)1 (Ino(acyl)-P)1 (Man)4 (EtN)3 (P)3. Phosphatidylethanolamine + G00141 <=> 1,2-Diacyl-sn-glycerol + G00151 (R05924, EC 2.7.-.-). Catalysed by GPI ethanolamine phosphate transferase 2/3 subunit F: PIGF; ethanolamine phosphate transferase 2 subunit G: PIGG.
* Menaquinone <=> Menaquinol. Menaquinone + H+ + NADH <=> Menaquinol + NAD+ (R02964, EC 1.6.5.2). Catalysed by NAD(P)H dehydrogenase (quinone): NQO1 (121157954).
* 2-Polyprenyl-6-methoxy-1,4-benzoquinone <=> 2-Polyprenyl-3-methyl-6-methoxy-1,4-benzoquinone. 2-Polyprenyl-6-methoxy-1,4-benzoquinone + S-Adenosyl-L-methionine <=> 2-Polyprenyl-3-methyl-6-methoxy-1,4-benzoquinone + S-Adenosyl-L-homocysteine (R08774). Catalysed by 2-methoxy-6-polyprenyl-1,4-benzoquinol methylase: COQ5.
* L-Homocysteine <=> L-Methionine. S-Methyl-L-methionine + L-Homocysteine <=> 2 L-Methionine (R11063, EC 2.1.1.10). Catalysed by homocysteine S-methyltransferase: BHMT2 (121160205).
* UDP-glucose <=> D-Glucose 1-phosphate. UDP-glucose + H2O <=> UMP + D-Glucose 1-phosphate (R00287, EC 3.6.1.9). Catalysed by ectonucleotide pyrophosphatase/phosphodiesterase family member 1/3: ENPP1, ENPP3.
* Sucrose <=> D-Glucose + D-Fructose. Sucrose + H2O <=> D-Fructose + D-Glucose (R00801, EC 3.2.1.10, 3.2.1.20, 3.2.1.48). Catalysed by sucrase-isomaltase: SI; maltase-glucoamylase: 121170694; lysosomal alpha-glucosidase: GAA (121162637); neutral alpha-glucosidase C: GANC (121149443), 121168207.
* D-Glucose 1-phosphate <=> alpha-D-Glucose 1,6-bisphosphate. 3-Phospho-D-glyceroyl phosphate + D-Glucose 1-phosphate <=> 3-Phospho-D-glycerate + alpha-D-Glucose 1,6-bisphosphate (R01660, EC 2.7.1.106). Catalysed by glucose-1,6-bisphosphate synthase: PGM2L1 (121145228).
* alpha,alpha-Trehalose <=> D-Glucose. alpha,alpha-Trehalose + H2O <=> 2 D-Glucose (R00010, EC 3.2.1.28). Catalysed by alpha,alpha-trehalase: TREH (121154163).
* Cellobiose <=> D-Glucose. Cellobiose + H2O <=> 2 D-Glucose (R00306, EC 3.2.1.21). Catalysed by beta-glucosidase: 121146583.
* Cellodextrin <=> Cellobiose. Cellodextrin + (n-2) H2O <=> (n-2) D-Glucose + Cellobiose (R02887, EC 3.2.1.21). Catalysed by beta-glucosidase: 121146583.
* beta-D-Glucoside <=> D-Glucose. beta-D-Glucoside + H2O <=> D-Glucose + ROH (R03527, EC 3.2.1.21). Catalysed by beta-glucosidase: 121146583.
* UDP-glucuronate <=> D-Glucuronate. UDP-glucuronate + H2O <=> UDP + D-Glucuronate (R08615, EC 2.4.1.17). Catalysed by glucuronosyltransferase: 121147041, 121147054, 121147067, 121147087, 121147581, 121151119, 121151165, 121151167.
* D-Glucuronolactone <=> D-Glucarate. D-Glucuronolactone + NAD+ + 2 H2O <=> D-Glucarate + NADH + H+ (R02957, EC 1.2.1.3). Catalysed by aldehyde dehydrogenase (NAD+): ALDH1B1, ALDH16A1, ALDH2, ALDH3A2; aldehyde dehydrogenase family 9 member A1: ALDH9A1; aldehyde dehydrogenase family 7 member A1: ALDH7A1, 121167526.
* L-Arabitol <=> L-Arabinose. L-Arabitol + NAD+ <=> L-Arabinose + NADH + H+ (R01758, EC 1.1.1.21). Catalysed by aldehyde reductase: 121161192.
* L-Arabitol <=> L-Arabinose. L-Arabitol + NADP+ <=> L-Arabinose + NADPH + H+ (R01759, EC 1.1.1.21). Catalysed by aldehyde reductase: 121161192.
* (GlcNAc)3 (Man)3 (Asn)1 <=> (GlcNAc)3 (LFuc)1 (Man)3 (Asn)1. GDP-L-fucose + G00014 <=> GDP + G10770 (R09319, EC 2.4.1.68). Catalysed by glycoprotein 6-alpha-L-fucosyltransferase: FUT8.
* (Gal)1 (GlcNAc)3 (LFuc)1 (Man)3 (Asn)1 <=> (Gal)1 (GlcNAc)2 (LFuc)1 (Man)3 (Asn)1. G13057 + H2O <=> N-Acetyl-D-glucosamine + G13058 (R09323, EC 3.2.1.52). Catalysed by hexosaminidase: HEXD (121162671).
* Indole-3-acetaldehyde <=> Indole-3-acetate. Indole-3-acetaldehyde + NAD+ + H2O <=> Indole-3-acetate + NADH + H+ (R02678, EC 1.2.1.3). Catalysed by aldehyde dehydrogenase (NAD+): ALDH1B1, ALDH16A1, ALDH2, ALDH3A2; aldehyde dehydrogenase family 9 member A1: ALDH9A1; aldehyde dehydrogenase family 7 member A1: ALDH7A1, 121167526.
* L-Tryptophan <=> Indolepyruvate. L-Tryptophan + H2O + Oxygen <=> Indolepyruvate + Ammonia + Hydrogen peroxide (R00677, EC 1.4.3.2). Catalysed by L-amino-acid oxidase: 121152403, IL4I1.
* 3,4-Dihydroxyphenylacetaldehyde <=> 3,4-Dihydroxyphenylacetate. 3,4-Dihydroxyphenylacetaldehyde + NAD+ + H2O <=> 3,4-Dihydroxyphenylacetate + NADH + H+ (R03300, EC 1.2.1.5). Catalysed by aldehyde dehydrogenase (NAD(P)+): 121150082, ALDH3B1.
* 3,4-Dihydroxyphenylacetaldehyde <=> 3,4-Dihydroxyphenylacetate. 3,4-Dihydroxyphenylacetaldehyde + NADP+ + H2O <=> 3,4-Dihydroxyphenylacetate + NADPH + H+ (R03302, EC 1.2.1.5). Catalysed by aldehyde dehydrogenase (NAD(P)+): 121150082, ALDH3B1.
* L-Formylkynurenine <=> Formylanthranilate. L-Formylkynurenine + H2O <=> Formylanthranilate + L-Alanine (R03936, EC 3.7.1.3). Catalysed by kynureninase: KYNU.
* Anthranilate <=> L-Kynurenine. L-Kynurenine + H2O <=> Anthranilate + L-Alanine (R00987, EC 3.7.1.3). Catalysed by kynureninase: KYNU.
* L-Kynurenine <=> 4-(2-Aminophenyl)-2,4-dioxobutanoate. L-Kynurenine + 2-Oxoglutarate <=> 4-(2-Aminophenyl)-2,4-dioxobutanoate + L-Glutamate (R01956, EC 2.6.1.7). Catalysed by kynurenine---oxoglutarate transaminase / cysteine-S-conjugate beta-lyase / glutamine---phenylpyruvate transaminase: KYAT1, KYAT3; kynurenine/2-aminoadipate aminotransferase: AADAT, 121146566.
* 3-Hydroxyanthranilate <=> Cinnavalininate. 2 3-Hydroxyanthranilate + 4 Oxygen <=> Cinnavalininate + 2 Superoxide + 2 Hydrogen peroxide + 2 H+ (R02670, EC 1.11.1.6). Catalysed by catalase: CAT.
* Nicotinate D-ribonucleotide <=> Nicotinate. Nicotinate D-ribonucleotide + Diphosphate + ADP + Orthophosphate <=> Nicotinate + 5-Phospho-alpha-D-ribose 1-diphosphate + ATP + H2O + H+ (R01724, EC 6.3.4.21). Catalysed by nicotinate phosphoribosyltransferase: NAPRT (121163850).
* 1-Methylnicotinamide <=> N1-Methyl-4-pyridone-5-carboxamide. 1-Methylnicotinamide + Oxygen + H2O <=> N1-Methyl-4-pyridone-5-carboxamide + Hydrogen peroxide + H+ (R04085, EC 1.2.3.1). Catalysed by aldehyde oxidase: AOX1, 121150773, 121150949.
* 1-Methylnicotinamide <=> N1-Methyl-2-pyridone-5-carboxamide. 1-Methylnicotinamide + Oxygen + H2O <=> N1-Methyl-2-pyridone-5-carboxamide + Hydrogen peroxide + H+ (R08408, EC 1.2.3.1). Catalysed by aldehyde oxidase: AOX1, 121150773, 121150949.
* Nicotinate D-ribonucleotide <=> Deamino-NAD+. Deamino-NAD+ + H2O <=> AMP + Nicotinate D-ribonucleotide (R03004, EC 3.6.1.22, 3.6.1.9). Catalysed by ectonucleotide pyrophosphatase/phosphodiesterase family member 1/3: ENPP1, ENPP3; NAD+ diphosphatase: NUDT13 (121153404), NUDT12 (121160356).
* Nicotinate D-ribonucleotide <=> Nicotinate D-ribonucleoside. Nicotinate D-ribonucleotide + H2O <=> Nicotinate D-ribonucleoside + Orthophosphate (R03346, EC 3.1.3.5). Catalysed by 5'-nucleotidase: NT5C1A, NT5M, 121154673, NT5C, NT5C2, NT5C1B, NT5DC4; 5'-nucleotidase: NT5E.
* Nicotinate D-ribonucleotide <=> Nicotinate D-ribonucleoside. Nicotinate D-ribonucleotide + ADP <=> Nicotinate D-ribonucleoside + ATP (R03347, EC 2.7.1.173). Catalysed by nicotinamide/nicotinate riboside kinase: NMRK1 (121162029), NMRK2 (121163061), 121167005.
* NAD+ <=> Nicotinamide. NAD+ + H2O <=> Nicotinamide + ADP-ribose (R00102, EC 3.2.2.5, 3.2.2.6). Catalysed by ADP-ribosyl cyclase 1: CD38 (121146456); ADP-ribosyl cyclase 2: BST1 (121146600); ADP-ribosyltransferase 2 / NAD+ glycohydrolase: 121161912.
* NAD+ <=> NADP+. ATP + NAD+ <=> ADP + NADP+ (R00104, EC 2.7.1.23). Catalysed by NAD+ kinase: NADK2 (121154482), NADK (121161427).
* NAD+ <=> Nicotinamide. NAD+ + Histone N6-acetyl-L-lysine + H2O <=> Nicotinamide + Histone-L-lysine + O-Acetyl-ADP-ribose + H+ (R10633, EC 2.3.1.286). Catalysed by NAD-dependent protein deacetylase sirtuin 2: SIRT2 (121153663); NAD-dependent protein deacetylase sirtuin 3: SIRT3 (121150009); NAD-dependent protein deacetylase sirtuin 5: SIRT5 (121147719); NAD-dependent protein deacetylase sirtuin 7: SIRT7 (121162611).
* NAD+ <=> Nicotinamide. NAD+ + Protein N6-acetyl-L-lysine + H2O <=> Nicotinamide + Protein lysine + O-Acetyl-ADP-ribose + H+ (R10634, EC 2.3.1.286). Catalysed by NAD-dependent protein deacetylase sirtuin 2: SIRT2; NAD-dependent protein deacetylase sirtuin 3: SIRT3; NAD-dependent protein deacetylase sirtuin 5: SIRT5; NAD-dependent protein deacetylase sirtuin 7: SIRT7.
* NAD+ <=> NADP+. NADPH + NAD+ + H+ <=> NADP+ + NADH + H+ (R13176, EC 7.1.1.1). Catalysed by proton-translocating NAD(P)+ transhydrogenase: NNT (121154513).
* dGDP <=> dGTP. dGTP + Pyruvate <=> dGDP + Phosphoenolpyruvate (R01858, EC 2.7.1.40). Catalysed by pyruvate kinase: PKM; pyruvate kinase isozymes R/L: PKLR.
* dGDP <=> dGMP. ATP + dGMP <=> ADP + dGDP (R02090, EC 2.7.4.8). Catalysed by guanylate kinase: GUK1.
* dCDP <=> dCMP. ATP + dCMP <=> ADP + dCDP (R01665, EC 2.7.4.14). Catalysed by UMP-CMP kinase: CMPK1.
* dCDP <=> dCMP. dCDP + H2O <=> dCMP + Orthophosphate (R01667, EC 3.6.1.12). Catalysed by dCTP diphosphatase: DCTPP1.
* Links Enzyme N6-(lipoyl)lysine + 4-Methyl-2-oxopentanoate and [Dihydrolipoyllysine-residue (2-methylpropanoyl)transferase] S-(3-methylbutanoyl)dihydrolipoyllysine. 4-Methyl-2-oxopentanoate + Enzyme N6-(lipoyl)lysine <=> [Dihydrolipoyllysine-residue (2-methylpropanoyl)transferase] S-(3-methylbutanoyl)dihydrolipoyllysine + CO2 (R01702, EC 1.2.4.4). Catalysed by 2-oxoisovalerate dehydrogenase E1 component subunit alpha: BCKDHA; 2-oxoisovalerate dehydrogenase E1 component subunit beta: BCKDHB.
* L-Arginine <=> N(omega)-Hydroxyarginine. L-Arginine + Oxygen + NADPH + H+ <=> N(omega)-Hydroxyarginine + NADP+ + H2O (R00558, EC 1.14.13.39). Catalysed by nitric-oxide synthase, brain: NOS1 (121160806); nitric-oxide synthase, inducible: NOS2 (121169855); nitric-oxide synthase, endothelial: NOS3 (121170732).
* N(omega)-Hydroxyarginine <=> Nitric oxide. NADPH + 2 N(omega)-Hydroxyarginine + 2 Oxygen + H+ <=> NADP+ + 2 Nitric oxide + 2 L-Citrulline + 2 H2O (R00111, EC 1.14.13.39). Catalysed by nitric-oxide synthase, brain: NOS1; nitric-oxide synthase, inducible: NOS2; nitric-oxide synthase, endothelial: NOS3.
* 4-Guanidinobutanoate <=> 4-Aminobutanoate. L-Arginine + 4-Aminobutanoate <=> L-Ornithine + 4-Guanidinobutanoate (R01989, EC 2.1.4.1). Catalysed by glycine amidinotransferase: GATM.
* 4-Aminobutanoate <=> Homocarnosine. ATP + L-Histidine + 4-Aminobutanoate <=> ADP + Orthophosphate + Homocarnosine (R01991, EC 6.3.2.11). Catalysed by carnosine synthase: CARNS1.
* 4-Aminobutanoate <=> Homocarnosine. Homocarnosine + H2O <=> 4-Aminobutanoate + L-Histidine (R01992, EC 3.4.13.18, 3.4.13.20). Catalysed by beta-Ala-His dipeptidase: CNDP1; cytosolic nonspecific dipeptidase: CNDP2.
* 4-Guanidinobutanoate <=> 4-Aminobutanoate. 4-Guanidinobutanoate + H2O <=> 4-Aminobutanoate + Urea (R01990, EC 3.5.3.7). Catalysed by taurocyamine/4-guanidinobutanoate/3-guanidinopropanoate hydrolase: AGMAT (121161365).
* D-Arginine <=> 5-Guanidino-2-oxopentanoate. D-Arginine + H2O + Oxygen <=> 5-Guanidino-2-oxopentanoate + Ammonia + Hydrogen peroxide (R02923, EC 1.4.3.3). Catalysed by D-amino-acid oxidase: DAO.

Name of this pathway: Metabolic pathways - Ochotona curzoniae (black-lipped pika)
KEGG pathway ocz01100
